AGORA2 Salmonella enterica subsp enterica serovar Enteritidis str CDC 2010K 1543: Galactose metabolism
Organism: Salmonella enterica subsp enterica serovar Enteritidis str CDC 2010K 1543
9 reactions and 10 genes.

- D-Galactonate → 2-Dehydro-3-deoxy-D-galactonate + H2O in the cytosol. galactonate dehydratase (EC 4.2.1.6), encoded by SEEE1543_RS25945. MetaNetX MNXR2500.
- 2-Dehydro-3-deoxy-D-galactonate + ATP → 2-Dehydro-3-deoxy-D-galactonate 6-phosphate + ADP + H+ in the cytosol. 2-dehydro-3-deoxygalactonokinase (EC 2.7.1.58), encoded by SEEE1543_RS25955. MetaNetX MNXR33792.
- 2-Dehydro-3-deoxy-D-galactonate 6-phosphate ⇌ Glyceraldehyde 3-phosphate + Pyruvate in the cytosol. 2-dehydro-3-deoxy-6-phosphogalactonate aldolase (EC 4.1.2.21), encoded by SEEE1543_RS25950. MetaNetX MNXR55208.
- ATP + D-Galactose → ADP + D-galactopyranose 1-phosphate + H+ in the cytosol. Galactokinase (EC 2.7.1.6), encoded by SEEE1543_RS38730. MetaNetX MNXR32659.
- D-galactopyranose 1-phosphate + H+ + UTP ⇌ Diphosphate + UDP-D-galactose(2-) in the cytosol. Galactose-1-Phosphate Uridylyltransferase (EC 2.7.7.10, 2.7.7.64), encoded by SEEE1543_RS38725. Rhea 14212; KEGG R00502; MetaNetX MNXR100014.
- UDPglucose ⇌ UDP-D-galactose(2-) in the cytosol. UDPglucose 4-Epimerase (EC 5.1.3.2), encoded by SEEE1543_RS38720 or SEEE1543_RS32230. KEGG R00291; MetaNetX MNXR105057.
- D-galactopyranose 1-phosphate + UDPglucose ⇌ D-Glucose 1-phosphate + UDP-D-galactose(2-) in the cytosol. UDPglucose-Hexose-1-Phosphate Uridylyltransferase (EC 2.7.7.12), no gene assigned. KEGG R00955; MetaNetX MNXR105090.
- D-Glucose 1-phosphate + H+ + UTP ⇌ Diphosphate + UDPglucose in the cytosol. UTP-Glucose-1-Phosphate Uridylyltransferase (EC 2.7.7.9), encoded by SEEE1543_RS32185 or SEEE1543_RS35995. MetaNetX MNXR69105.
- Galactitol 1-phosphate + NAD+ ⇌ H+ + NADH + D-Tagatose 6-phosphate in the cytosol. Galactitol-1-phosphate dehydrogenase (EC 1.1.1.251), encoded by SEEE1543_RS45395. MetaNetX MNXR2713.